Methane metabolism in Phocaeicola dorei
Subsystem of 357276.0 (lanl/friendlyNets), a genome-scale metabolic model of Phocaeicola dorei. It holds 4 reactions and 5 genes.
The model file names no subsystems; reactions are grouped by the subsystem or pathway that their identifiers have in BiGG, VMH, KEGG or MetaCyc, so a group may be only a fragment of its pathway.

- Formaldehyde + GSH ⇌ S-(Hydroxymethyl)glutathione in the cytosol. S-(hydroxymethyl)glutathione synthase (EC 4.4.1.22), no gene assigned.
- D-fructose-6-phosphate + ATP → D-fructose-1,6-bisphosphate + ADP + H+ in the cytosol. ATP:D-fructose-6-phosphate 1-phosphotransferase (EC 2.7.1.11), encoded by GKD17_RS21675 or pfkA or pfkA.
- H2O + D-fructose-1,6-bisphosphate → Phosphate + D-fructose-6-phosphate in the cytosol. D-Fructose-1,6-bisphosphate 1-phosphohydrolase (EC 3.1.3.11), encoded by GKD17_RS08770.
- D-fructose-1,6-bisphosphate ⇌ Glycerone-phosphate + Glyceraldehyde3-phosphate in the cytosol. D-fructose-1,6-bisphosphate D-glyceraldehyde-3-phosphate-lyase (glycerone-phosphate-forming) (EC 4.1.2.13), encoded by WP_087339522.1 or GKD17_RS02080.